One subsystem of 2702.514 (emmamglass/ProbioticsAndWomensHealth), a genome-scale metabolic model of Gardnerella vaginalis: 7 reactions and 7 genes.
The model file names no subsystems; reactions are grouped by the subsystem or pathway that their identifiers have in BiGG, VMH, KEGG or MetaCyc, so a group may be only a fragment of its pathway.
The model names genes by KEGG entries, such as est:DN752_12410. These are probably homologs, not this organism's own genes.

reaction | equation | compartment | EC | gene rule | PMID
2-Dehydro-3-Deoxy-D-Pentonate Glycolaldehyde-Lyase (Pyruvate-Forming) | 2-Dehydro-3-deoxy-D-xylonate <=> Glycolaldehyde + Pyruvate | cytosol | 4.1.2.28 | est:DN752_12410 or gvg:HMPREF0421_20691 | -
Xylulokinase | D-Lyxulose + ATP <=> ADP + H+ + D-Xylulose5-phosphate | cytosol | 2.7.1.17 | gvg:HMPREF0421_21244 | -
L-ribulose-5-phosphate 4-epimerase | L-ribulose-5-phosphate <=> D-Xylulose5-phosphate | cytosol | 5.1.3.4 | gvg:HMPREF0421_20373 | -
ATP:D-ribulose 5-phosphotransferase | alpha-D-Ribulose + ATP <=> ADP + H+ + D-Ribulose5-phosphate | cytosol | 2.7.1.16 | lpl:lp_3556 | -
L-Arabinose aldose-ketose-isomerase | alpha-L-Arabinose <=> L-Ribulose | cytosol | 5.3.1.4 | gvh:HMPREF9231_1181 | -
ATP:L-ribulose 5-phosphotransferase | L-Ribulose + ATP <=> L-ribulose-5-phosphate + ADP + H+ | cytosol | 2.7.1.16 | lpl:lp_3556 | -
GALU | UTP + Glucose-1-phosphate <=> PPi + UDP-glucose | cytosol | 2.7.7.9 | gvh:HMPREF9231_0746 | -

Genes: est:DN752_12410, gvg:HMPREF0421_20691, gvg:HMPREF0421_20373, gvg:HMPREF0421_21244, lpl:lp_3556, gvh:HMPREF9231_1181, gvh:HMPREF9231_0746

Subsystem: Pentose and glucuronate interconversions